iMM904 (hongzhonglu/Unified_Yeast_GEMs_Database): Galactose metabolism
Organism: Saccharomyces cerevisiae S288C
13 reactions and 12 genes.

1. alpha D glucoside glucohydrase (DGGH), EC 3.2.1.20, 3.2.1.22
   D Gal alpha 1 6D Glucose + H2O => D Galactose + D Glucose  (cytosol)
   Genes: IMA4

2. Epimelibiose galactohydrolase (EPMGH), EC 3.2.1.22
   Epimelibiose + H2O <=> D Galactose + D Mannose  (cytosol)
   Genes: YBR184W

3. 1 alpha D Galactosyl myo inositol galactohydrolase (GALIGH), EC 3.2.1.22
   1 alpha D Galactosyl myo inositol + H2O <=> D Galactose + myo Inositol  (cytosol)
   Genes: YBR184W

4. galactokinase (GALK), EC 2.7.1.6
   ATP + D Galactose => ADP + alpha D Galactose 1 phosphate + H  (cytosol)
   Genes: GAL1

5. galactose 1 phosphate uridylyltransferase (GALT), EC 2.7.7.10
   alpha D Galactose 1 phosphate + H + UTP <=> Diphosphate + UDPgalactose  (cytosol)
   Genes: GAL7

6. UDPglucose 4 epimerase (UDPG4E), EC 5.1.3.2
   UDPglucose <=> UDPgalactose  (cytosol)
   Genes: GAL10

7. UDPglucose hexose 1 phosphate uridylyltransferase (UGLT), EC 2.7.7.12
   alpha D Galactose 1 phosphate + UDPglucose <=> D Glucose 1 phosphate + UDPgalactose  (cytosol)
   Genes: GAL7

8. UTP glucose 1 phosphate uridylyltransferase (GALU), EC 2.7.7.9
   D Glucose 1 phosphate + H + UTP <=> Diphosphate + UDPglucose  (cytosol)
   Genes: UGP1 or YHL012W

9. Galactosylglycerol galactohydrolase (GGLGH), EC 3.2.1.22
   Galactosylglycerol + H2O <=> D Galactose + Glycerol  (cytosol)
   Genes: YBR184W

10. Melibiitol galactohydrolase (MELTGH), EC 3.2.1.22
   H2O + melibiitol <=> D Galactose + D Sorbitol  (cytosol)
   Genes: YBR184W

11. a galactosidase melibiose (GALS3), EC 3.2.1.22
   H2O + Melibiose => D Galactose + D Glucose  (cytosol)
   Genes: YBR184W

12. alpha glucosidase (MALT), EC 3.2.1.20
   H2O + Maltose => 2 D Glucose  (cytosol)
   Genes: MAL32 or MAL12 or IMA4 or IMA1 or IMA3 or IMA5

13. Raffinose galactohydrolase (RAFGH), EC 3.2.1.22
   H2O + Raffinose => D Galactose + Sucrose  (cytosol)
   Genes: YBR184W